Nitrogen metabolism in Xylella fastidiosa (strain Temecula1 / ATCC 700964)
Subsystem of Path2Models BMID000000141056, a genome-scale metabolic model of Xylella fastidiosa (strain Temecula1 / ATCC 700964). It holds 6 reactions and 12 genes.
The model assigns no subsystems; reactions are grouped by the KEGG pathway of their KEGG reaction, so a group may be only a fragment of its pathway. Arrows are two-way because the pipeline did not curate directions.

1. L-Glutamate:ammonia ligase (ADP-forming) (MNXR32767_i), EC 6.3.1.2
   H(+) + L-glutamine zwitterion + ADP + phosphate <=> NH4(+) + ATP + L-glutamate  (intracellular)
   Genes: PD1026 or MetaCyc_GIX4_1026_MONOMER
   KEGG R00253

2. L-Glutamate:NADP+ oxidoreductase (transaminating) (MNXR31609_i), EC 1.4.1.13
   H(+) + 2-oxoglutarate + L-glutamine zwitterion + NADPH <=> NADP(+) + 2 L-glutamate  (intracellular)
   Genes: PD2062 or PD2063 or PD0785 or PD0089 or MetaCyc_GIX4_2062_MONOMER or MetaCyc_GIX4_2063_MONOMER
   KEGG R00114

3. L-glutamate:NAD+ oxidoreductase (transaminating) (MNXR31608_i), EC 1.4.1.14
   H(+) + NADH(2-) + 2-oxoglutarate + L-glutamine zwitterion <=> NAD(+) + 2 L-glutamate  (intracellular)
   Genes: PD2062 or PD2063 or PD0785 or PD0089
   KEGG R00093

4. L-glutamate:NAD+ oxidoreductase (deaminating) (MNXR32818_i), EC 1.4.1.2, 1.4.1.3, 1.4.1.4
   H2O + NAD(+) + L-glutamate <=> H(+) + NADH(2-) + NH4(+) + 2-oxoglutarate  (intracellular)
   Genes: PD0785 or PD2062 or PD2063 or MetaCyc_GIX4_785_MONOMER
   KEGG R00243

5. L-Glutamate:NADP+ oxidoreductase (deaminating) (MNXR33333_i), EC 1.4.1.13, 1.4.1.2, 1.4.1.3, 1.4.1.4
   H2O + NADP(+) + L-glutamate <=> H(+) + NH4(+) + 2-oxoglutarate + NADPH  (intracellular)
   Genes: PD0785 or PD2062 or PD2063 or MetaCyc_GIX4_2062_MONOMER or MetaCyc_GIX4_2063_MONOMER
   KEGG R00248

6. carbonate hydro-lyase (carbon-dioxide-forming) (MNXR2856_i), EC 1.6.5.4, 4.2.1.1
   H(+) + bicarbonate <=> CO(2) + H2O  (intracellular)
   Genes: PD1800 or MetaCyc_GIX4_782_MONOMER or MetaCyc_GIX4_1800_MONOMER
   KEGG R00132, R10092